Biosynthesis of secondary metabolites - Pistacia vera (pistachio) (part 3 of 6)
KEGG pathway pvy01110
Organism: Pistacia vera (pistachio) (Eukaryotes > Plants > Eudicots > Sumac family)
The steps and any description are KEGG's general ones. This genome's genes are matched to them by orthology.

C5 isoprenoid biosynthesis, non-mevalonate pathway (module M00096, partly present)
Step 1: D-Glyceraldehyde 3-phosphate + Pyruvate <=> 1-Deoxy-D-xylulose 5-phosphate. Pyruvate + D-Glyceraldehyde 3-phosphate <=> 1-Deoxy-D-xylulose 5-phosphate + CO2 (R05636, EC 2.2.1.7). Catalysed by 1-deoxy-D-xylulose-5-phosphate synthase: 116105555, 116109955, 116115702, 116135547, 116143848, 116143849.
Step 2: 1-Deoxy-D-xylulose 5-phosphate <=> 2-C-Methyl-D-erythritol 4-phosphate. 2-C-Methyl-D-erythritol 4-phosphate + NADP+ <=> 1-Deoxy-D-xylulose 5-phosphate + NADPH + H+ (R05688, EC 1.1.1.267). Catalysed by 1-deoxy-D-xylulose-5-phosphate reductoisomerase: 116135854.
Step 3: 2-C-Methyl-D-erythritol 4-phosphate <=> 4-(Cytidine 5'-diphospho)-2-C-methyl-D-erythritol. 2-C-Methyl-D-erythritol 4-phosphate + CTP <=> 4-(Cytidine 5'-diphospho)-2-C-methyl-D-erythritol + Diphosphate (R05633, EC 2.7.7.60). Catalysed by 2-C-methyl-D-erythritol 4-phosphate cytidylyltransferase: 116112478, 116121892.
Step 4: 4-(Cytidine 5'-diphospho)-2-C-methyl-D-erythritol <=> 2-Phospho-4-(cytidine 5'-diphospho)-2-C-methyl-D-erythritol. 4-(Cytidine 5'-diphospho)-2-C-methyl-D-erythritol + ATP <=> 2-Phospho-4-(cytidine 5'-diphospho)-2-C-methyl-D-erythritol + ADP (R05634, EC 2.7.1.148). Catalysed by 4-diphosphocytidyl-2-C-methyl-D-erythritol kinase: 116132320.
Step 5: 2-Phospho-4-(cytidine 5'-diphospho)-2-C-methyl-D-erythritol <=> 2-C-Methyl-D-erythritol 2,4-cyclodiphosphate. 2-Phospho-4-(cytidine 5'-diphospho)-2-C-methyl-D-erythritol <=> 2-C-Methyl-D-erythritol 2,4-cyclodiphosphate + CMP (R05637, EC 4.6.1.12). Catalysed by 2-C-methyl-D-erythritol 2,4-cyclodiphosphate synthase: 116107488.
Step 6: 2-C-Methyl-D-erythritol 2,4-cyclodiphosphate <=> 1-Hydroxy-2-methyl-2-butenyl 4-diphosphate. 2-C-Methyl-D-erythritol 2,4-cyclodiphosphate + 2 Reduced ferredoxin <=> 1-Hydroxy-2-methyl-2-butenyl 4-diphosphate + H2O + 2 Oxidized ferredoxin (R08689, EC 1.17.7.1). Catalysed by (E)-4-hydroxy-3-methylbut-2-enyl-diphosphate synthase: 116105012. Alternatively: 1-Hydroxy-2-methyl-2-butenyl 4-diphosphate + H2O + Oxidized flavodoxin <=> 2-C-Methyl-D-erythritol 2,4-cyclodiphosphate + Reduced flavodoxin (R10859, EC 1.17.7.3). Catalysed by (E)-4-hydroxy-3-methylbut-2-enyl-diphosphate synthase: 116105012.
Step 7: 1-Hydroxy-2-methyl-2-butenyl 4-diphosphate <=> Isopentenyl diphosphate. 1-Hydroxy-2-methyl-2-butenyl 4-diphosphate + 2 Reduced ferredoxin + 2 H+ <=> Isopentenyl diphosphate + 2 Oxidized ferredoxin + H2O (R05884, EC 1.17.7.4). Catalysed by 4-hydroxy-3-methylbut-2-en-1-yl diphosphate reductase: 116145350.
Step 8: Isopentenyl diphosphate <=> Dimethylallyl diphosphate. Reaction R01123. No gene is listed for this step.

Siroheme biosynthesis, glutamyl-tRNA => siroheme (module M00846, partly present)
Step 1: L-Glutamyl-tRNA(Glu) <=> (S)-4-Amino-5-oxopentanoate. Reaction R04109 (116137683), as in step 2 of module M00121.
Step 2: (S)-4-Amino-5-oxopentanoate <=> 5-Aminolevulinate. Reaction R02272 (116135750), as in step 3 of module M00121.
Step 3: 5-Aminolevulinate <=> Porphobilinogen. Reaction R00036 (116131601), as in step 4 of module M00121.
Step 4: Porphobilinogen <=> Hydroxymethylbilane. Reaction R00084 (116130802), as in step 5 of module M00121.
Step 5: Hydroxymethylbilane <=> Uroporphyrinogen III. Reaction R03165 (116131917, 116131971), as in step 6 of module M00121.
Step 6: Uroporphyrinogen III <=> Precorrin 2. 2 S-Adenosyl-L-methionine + Uroporphyrinogen III <=> 2 S-Adenosyl-L-homocysteine + Precorrin 2 (R03194, EC 2.1.1.107). Catalysed by uroporphyrin-III C-methyltransferase: 116113938, 116123014.
Step 7: Precorrin 2 <=> Sirohydrochlorin. Reaction R03947. No gene is listed for this step.
Step 8: Sirohydrochlorin <=> Siroheme. Siroheme + 2 H+ <=> Fe2+ + Sirohydrochlorin (R02864, EC 4.99.1.4). Catalysed by sirohydrochlorin ferrochelatase: 116145138, 116145299.

C5 isoprenoid biosynthesis, mevalonate pathway (module M00095, partly present)
Step 1: Acetyl-CoA <=> Acetoacetyl-CoA. 2 Acetyl-CoA <=> CoA + Acetoacetyl-CoA (R00238, EC 2.3.1.16, 2.3.1.9). Catalysed by acetyl-CoA C-acetyltransferase: 116128798, 116132956; acetyl-CoA acyltransferase 1: 116107329, 116136762.
Step 2: Acetoacetyl-CoA + Acetyl-CoA <=> (S)-3-Hydroxy-3-methylglutaryl-CoA. (S)-3-Hydroxy-3-methylglutaryl-CoA + CoA <=> Acetyl-CoA + H2O + Acetoacetyl-CoA (R01978, EC 2.3.3.10). Catalysed by hydroxymethylglutaryl-CoA synthase: 116119512, 116142881.
Step 3: (S)-3-Hydroxy-3-methylglutaryl-CoA <=> (R)-Mevalonate. (R)-Mevalonate + CoA + 2 NADP+ <=> (S)-3-Hydroxy-3-methylglutaryl-CoA + 2 NADPH + 2 H+ (R02082, EC 1.1.1.34). Catalysed by hydroxymethylglutaryl-CoA reductase (NADPH): 116125840, 116127722, 116128530.
Step 4: (R)-Mevalonate <=> (R)-5-Phosphomevalonate. ATP + (R)-Mevalonate <=> ADP + (R)-5-Phosphomevalonate (R02245, EC 2.7.1.36). Catalysed by mevalonate kinase: 116139943.
Step 5: (R)-5-Phosphomevalonate <=> (R)-5-Diphosphomevalonate. ATP + (R)-5-Phosphomevalonate <=> ADP + (R)-5-Diphosphomevalonate (R03245, EC 2.7.4.2). Catalysed by phosphomevalonate kinase: 116125623.
Step 6: (R)-5-Diphosphomevalonate <=> Isopentenyl diphosphate. ATP + (R)-5-Diphosphomevalonate <=> ADP + Orthophosphate + Isopentenyl diphosphate + CO2 (R01121, EC 4.1.1.33). Catalysed by diphosphomevalonate decarboxylase: 116141412.
Step 7: Isopentenyl diphosphate <=> Dimethylallyl diphosphate. Reaction R01123. No gene is listed for this step.

Ornithine-ammonia cycle (module M00978, partly present)
Step 1: Ammonia <=> L-Glutamine. ATP + L-Glutamate + Ammonia <=> ADP + Orthophosphate + L-Glutamine (R00253, EC 6.3.1.2). Catalysed by glutamine synthetase: 116106872, 116113700, 116120074, 116124802, 116130797.
Step 2: L-Glutamine <=> Carbamoyl phosphate. 2 ATP + L-Glutamine + HCO3- + H2O <=> 2 ADP + Orthophosphate + L-Glutamate + Carbamoyl phosphate (R00575, EC 6.3.5.5). Catalysed by carbamoyl-phosphate synthase large subunit: 116139188, 116139189.
Step 3: Carbamoyl phosphate <=> L-Citrulline. Carbamoyl phosphate + L-Ornithine <=> Orthophosphate + L-Citrulline (R01398, EC 2.1.3.3). Catalysed by ornithine carbamoyltransferase: 116119421.
Step 4: L-Citrulline <=> N-(L-Arginino)succinate. ATP + L-Citrulline + L-Aspartate <=> AMP + Diphosphate + N-(L-Arginino)succinate (R01954, EC 6.3.4.5). Catalysed by argininosuccinate synthase: 116111488, 116120800.
Step 5: N-(L-Arginino)succinate <=> L-Arginine. N-(L-Arginino)succinate <=> Fumarate + L-Arginine (R01086, EC 4.3.2.1). Catalysed by argininosuccinate lyase: 116106367.
Step 6: L-Arginine <=> CO2 + Ammonia. Reaction R13308. No gene is listed for this step.

Pantothenate biosynthesis, valine/L-aspartate => pantothenate (module M00119, partly present)
Step 1: L-Valine <=> 3-Methyl-2-oxobutanoic acid. Reaction R01214 (116105151, 116105153, 116105155, 116105158, 116114929, 116114932, 116118290, 116119541, 116133654, 116145363), as in step 5 of module M00019.
Step 2: 3-Methyl-2-oxobutanoic acid <=> 2-Dehydropantoate. 5,10-Methylenetetrahydrofolate + 3-Methyl-2-oxobutanoic acid + H2O <=> Tetrahydrofolate + 2-Dehydropantoate (R01226, EC 2.1.2.11). Catalysed by 3-methyl-2-oxobutanoate hydroxymethyltransferase: 116119671.
Step 3: 2-Dehydropantoate <=> (R)-Pantoate. Reaction R02472. No gene is listed for this step.
Step 4: New starting compound: L-Aspartate <=> beta-Alanine. L-Aspartate <=> beta-Alanine + CO2 (R00489, EC 4.1.1.15). Catalysed by glutamate decarboxylase: 116113526, 116122154, 116131519, 116142191.
Step 5: (R)-Pantoate + beta-Alanine <=> Pantothenate. ATP + (R)-Pantoate + beta-Alanine <=> AMP + Diphosphate + Pantothenate (R02473, EC 6.3.2.1). Catalysed by pantoate--beta-alanine ligase: 116136811.

Trehalose biosynthesis, D-glucose-1P => trehalose (module M00565, partly present)
Step 1: D-Glucose 1-phosphate <=> ADP-glucose. ATP + D-Glucose 1-phosphate <=> Diphosphate + ADP-glucose (R00948, EC 2.7.7.27). Catalysed by glucose-1-phosphate adenylyltransferase: 116109034, 116115994, 116115998, 116127582, 116129464, 116131994, 116135023, 116142727, 116145875.
Step 2: ADP-glucose <=> Amylose. ADP-glucose + Amylose <=> ADP + Amylose (R02421, EC 2.4.1.21, 2.4.1.242). Catalysed by starch synthase: 116107290, 116111701, 116112203, 116116768, 116119443, 116121823, 116138025; granule-bound starch synthase: 116108870, 116108875, 116111107, 116117207.
Step 3: Amylose <=> Starch (R02110, EC 2.4.1.18). Catalysed by 1,4-alpha-glucan branching enzyme: 116112647, 116145245.
Step 4: Starch <=> Maltodextrin. Starch + n H2O <=> (n+1) Maltodextrin (R11261, EC 3.2.1.68). Catalysed by isoamylase: 116111556, 116115494, 116138417.
Step 5: Maltodextrin <=> 1-alpha-D-[(1->4)-alpha-D-Glucosyl](n-1)-alpha-D-glucopyranoside. Reaction R01824. No gene is listed for this step.
Step 6: 1-alpha-D-[(1->4)-alpha-D-Glucosyl](n-1)-alpha-D-glucopyranoside <=> alpha,alpha-Trehalose. Reaction R11256. No gene is listed for this step.

Mugineic acid biosynthesis, methionine => 3-epihydroxymugineic acid (module M00953, partly present)
Step 1: L-Methionine <=> S-Adenosyl-L-methionine. Reaction R00177 (116110364, 116114404, 116119855, 116126056, 116137238, 116138672, 116144929, 116145678), as in step 1 of module M00368.
Step 2: S-Adenosyl-L-methionine <=> Nicotianamine. 3 S-Adenosyl-L-methionine <=> 3 5'-Methylthioadenosine + Nicotianamine (R00075, EC 2.5.1.43). Catalysed by nicotianamine synthase: 116106954, 116108649, 116108744, 116108807, 116108817, 116115971, 116115972, 116117803.
Step 3: Nicotianamine <=> 3''-Deamino-3''-oxonicotianamine. Reaction R07277. No gene is listed for this step.
Step 4: 3''-Deamino-3''-oxonicotianamine <=> 2'-Deoxymugineic acid. 2'-Deoxymugineic acid + NAD+ <=> 3''-Deamino-3''-oxonicotianamine + NADH + H+ (R07141, EC 1.1.1.285). Catalysed by 3''-deamino-3''-oxonicotianamine reductase: 116105385, 116105885, 116105889, 116105954, 116105955, 116105966, 116131867, 116131927, 116131928, 116131929, 116146159. Alternatively: 2'-Deoxymugineic acid + NADP+ <=> 3''-Deamino-3''-oxonicotianamine + NADPH + H+ (R07142, EC 1.1.1.285). Catalysed by 3''-deamino-3''-oxonicotianamine reductase: 116105385, 116105885, 116105889, 116105954, 116105955, 116105966, 116131867, 116131927, 116131928, 116131929, 116146159.
Step 5: 2'-Deoxymugineic acid <=> Mugineic acid. Reaction R07185. No gene is listed for this step.
Step 6: Mugineic acid <=> 3-Epihydroxymugineic acid. Reaction R07186. No gene is listed for this step.
Step 7: From the product of step 4: 2'-Deoxymugineic acid <=> 3-Epihydroxy-2'-deoxymugineic acid. Reaction R07187. No gene is listed for this step.
Step 8: 3-Epihydroxy-2'-deoxymugineic acid <=> 3-Epihydroxymugineic acid. Reaction R12826. No gene is listed for this step.

Phenylalanine biosynthesis, chorismate => phenylpyruvate => phenylalanine (module M00024, partly present)
Step 1: Chorismate <=> Prephenate. Reaction R01715 (116138076, 116145361), as in step 1 of module M00040.
Step 2: Prephenate <=> Phenylpyruvate. Prephenate <=> Phenylpyruvate + H2O + CO2 (R01373, EC 4.2.1.51, 4.2.1.91). Catalysed by arogenate/prephenate dehydratase: 116114666, 116119125, 116120521, 116129048, 116139194, 116139197.
Step 3: Phenylpyruvate <=> L-Phenylalanine. L-Phenylalanine + 2-Oxoglutarate <=> Phenylpyruvate + L-Glutamate (R00694, EC 2.6.1.1, 2.6.1.5, 2.6.1.9). Catalysed by aspartate aminotransferase, chloroplastic: 116138028; tyrosine aminotransferase: 116108241, 116109455, 116110061, 116110346, 116113296, 116113302, 116113319, 116113368, 116113370, 116116910, 116124917; histidinol-phosphate aminotransferase: 116146437; aspartate aminotransferase, cytoplasmic: 116116785, 116141103, 116141118; aspartate aminotransferase, mitochondrial: 116122924, 116132266; bifunctional aspartate aminotransferase and glutamate/aspartate-prephenate aminotransferase: 116122609.

C10-C20 isoprenoid biosynthesis, bacteria (module M00364, partly present)
Step 1: Dimethylallyl diphosphate + Isopentenyl diphosphate <=> Geranyl diphosphate. Dimethylallyl diphosphate + Isopentenyl diphosphate <=> Diphosphate + Geranyl diphosphate (R01658, EC 2.5.1.1). Catalysed by farnesyl diphosphate synthase: 116122337; geranylgeranyl diphosphate synthase, type II: 116111078, 116115956, 116116873, 116118450, 116121200, 116131009, 116136588, 116137255, 116138794, 116143043; geranyl diphosphate synthase: 116129190.
Step 2: Geranyl diphosphate + Isopentenyl diphosphate <=> trans,trans-Farnesyl diphosphate. Geranyl diphosphate + Isopentenyl diphosphate <=> Diphosphate + trans,trans-Farnesyl diphosphate (R02003, EC 2.5.1.10). Catalysed by farnesyl diphosphate synthase: 116122337; geranylgeranyl diphosphate synthase, type II: 116111078, 116115956, 116116873, 116118450, 116121200, 116131009, 116136588, 116137255, 116138794, 116143043.
Step 3: trans,trans-Farnesyl diphosphate + Isopentenyl diphosphate <=> Geranylgeranyl diphosphate. trans,trans-Farnesyl diphosphate + Isopentenyl diphosphate <=> Diphosphate + Geranylgeranyl diphosphate (R02061, EC 2.5.1.29). Catalysed by geranylgeranyl diphosphate synthase, type II: 116111078, 116115956, 116116873, 116118450, 116121200, 116131009, 116136588, 116137255, 116138794, 116143043.

Melatonin biosynthesis, plants, tryptophan => serotonin => melatonin (module M00936, partly present)
Step 1: L-Tryptophan <=> Tryptamine. L-Tryptophan <=> Tryptamine + CO2 (R00685, EC 4.1.1.105, 4.1.1.28). Catalysed by aromatic-L-amino-acid/L-tryptophan decarboxylase: 116108066, 116121079, 116129050, 116136764, 116143682, 116144606, 116144741.
Step 2: Tryptamine <=> Serotonin. Reaction R12659. No gene is listed for this step.
Step 3: Serotonin <=> N-Acetylserotonin. Acetyl-CoA + Serotonin <=> CoA + N-Acetylserotonin (R02911, EC 2.3.1.87). Catalysed by aralkylamine N-acetyltransferase: 116105203, 116119522, 116136492.
Step 4: N-Acetylserotonin <=> Melatonin. S-Adenosyl-L-methionine + N-Acetylserotonin <=> S-Adenosyl-L-homocysteine + Melatonin (R03130, EC 2.1.1.4). Catalysed by caffeic acid 3-O-methyltransferase / acetylserotonin O-methyltransferase / flavone 3'-O-methyltransferase: 116109069, 116109124, 116109126, 116111931, 116111937, 116116119, 116116634, 116117203, 116120218, 116120219, 116121824, 116125659, 116128982, 116129819, 116135367; acetylserotonin O-methyltransferase, plant: 116106261, 116106263, 116119366, 116126148, 116128402, 116128403, 116130208, 116131377, 116131446, 116131460, 116142817, 116142836, 116143027, 116143085.

Further reactions
- trans,trans-Farnesyl diphosphate <=> Presqualene diphosphate. 2 trans,trans-Farnesyl diphosphate <=> Diphosphate + Presqualene diphosphate (R00702, EC 2.5.1.21). Catalysed by farnesyl-diphosphate farnesyltransferase: 116130012, 116130038, 116130072, 116134221.
- Presqualene diphosphate <=> Squalene. Presqualene diphosphate + NADPH + H+ <=> Diphosphate + Squalene + NADP+ (R02872, EC 2.5.1.21). Catalysed by farnesyl-diphosphate farnesyltransferase: 116130012, 116130038, 116130072, 116134221.
- Squalene <=> (S)-2,3-Epoxysqualene. Squalene + Oxygen + [Reduced NADPH---hemoprotein reductase] <=> (S)-2,3-Epoxysqualene + [Oxidized NADPH---hemoprotein reductase] + H2O (R02874, EC 1.14.14.17). Catalysed by squalene monooxygenase: 116106813, 116109253, 116109258, 116109277, 116109282, 116122734, 116122735, 116122737, 116131545, 116133721.
- Lanosterol <=> 4,4-Dimethyl-5alpha-cholesta-8,14,24-trien-3beta-ol. Lanosterol + 3 [Reduced NADPH---hemoprotein reductase] + 3 Oxygen <=> 4,4-Dimethyl-5alpha-cholesta-8,14,24-trien-3beta-ol + Formate + 3 [Oxidized NADPH---hemoprotein reductase] + 4 H2O (R05640, EC 1.14.14.154). Catalysed by sterol 14alpha-demethylase: 116125169, 116130907.
- 4,4-Dimethyl-5alpha-cholesta-8,14,24-trien-3beta-ol <=> 14-Demethyllanosterol. 14-Demethyllanosterol + NADP+ <=> 4,4-Dimethyl-5alpha-cholesta-8,14,24-trien-3beta-ol + NADPH + H+ (R05639, EC 1.3.1.70). Catalysed by Delta14-sterol reductase: 116127287.
- Zymosterol <=> Fecosterol. S-Adenosyl-L-methionine + Zymosterol <=> S-Adenosyl-L-homocysteine + Fecosterol (R04427, EC 2.1.1.41). Catalysed by sterol 24-C-methyltransferase: 116132255, 116132258.
- Vindoline + Catharanthine <=> 3',4'-Anhydrovinblastine (R05858). Catalysed by peroxidase PRX1: 116109798, 116146590.
- Isopentenyl phosphate <=> Isopentenyl diphosphate. ATP + Isopentenyl phosphate <=> ADP + Isopentenyl diphosphate (R10093, EC 2.7.4.26). Catalysed by isopentenyl phosphate kinase: 116120596, 116121375.
- (S)-2,3-Epoxysqualene <=> beta-Amyrin (R06469, EC 5.4.99.39). Catalysed by beta-amyrin synthase: 116105746, 116112829, 116124705, 116124714, 116130196.
- beta-Amyrin <=> Oleanolic acid. beta-Amyrin + 3 Oxygen + 3 [Reduced NADPH---hemoprotein reductase] <=> Oleanolic acid + 3 [Oxidized NADPH---hemoprotein reductase] + 4 H2O (R10924, EC 1.14.14.126). Catalysed by beta-amyrin 28-monooxygenase: 116104854, 116107899, 116112247, 116115260, 116119093, 116124678, 116130216, 116130217, 116136621, 116140662, 116140977, 116143340, 116147033.
- (+)-Pinoresinol <=> Lariciresinol. Lariciresinol + NADP+ <=> (+)-Pinoresinol + NADPH + H+ (R10225, EC 1.23.1.1). Catalysed by pinoresinol/lariciresinol reductase: 116120000, 116125874, 116126062, 116137530, 116141105.
- Lariciresinol <=> Secoisolariciresinol. Secoisolariciresinol + NADP+ <=> Lariciresinol + NADPH + H+ (R10226, EC 1.23.1.2). Catalysed by pinoresinol/lariciresinol reductase: 116120000, 116125874, 116126062, 116137530, 116141105.
- 4-Hydroxybenzoate + all-trans-Polyprenyl diphosphate <=> 4-Hydroxy-3-polyprenylbenzoate. all-trans-Polyprenyl diphosphate + 4-Hydroxybenzoate <=> 4-Hydroxy-3-polyprenylbenzoate + Diphosphate (R05000, EC 2.5.1.39). Catalysed by 4-hydroxybenzoate polyprenyltransferase: 116130864.
- 2-Methoxy-6-all-trans-polyprenyl-1,4-benzoquinol <=> 5-Methoxy-2-methyl-3-(all-trans-polyprenyl)benzene-1,4-diol. S-Adenosyl-L-methionine + 2-Methoxy-6-all-trans-polyprenyl-1,4-benzoquinol <=> S-Adenosyl-L-homocysteine + 5-Methoxy-2-methyl-3-(all-trans-polyprenyl)benzene-1,4-diol (R09737, EC 2.1.1.201). Catalysed by 2-methoxy-6-polyprenyl-1,4-benzoquinol methylase: 116129303.
- 3,4-Dihydroxy-L-phenylalanine <=> 4,5-seco-Dopa. 3,4-Dihydroxy-L-phenylalanine + Oxygen <=> 4,5-seco-Dopa (R08836, EC 1.13.11.-). Catalysed by 4,5-DOPA dioxygenase extradiol: 116118140, 116127345.
- Indoleglycerol phosphate <=> Indole. Indoleglycerol phosphate <=> Indole + D-Glyceraldehyde 3-phosphate (R02340, EC 4.2.1.20). Catalysed by tryptophan synthase alpha chain: 116128384; tryptophan synthase beta chain: 116107878, 116110944, 116144080, 116144713; tryptophan synthase beta chain: 116137735.
- Formononetin <=> 2'-Hydroxyformononetin. Formononetin + [Reduced NADPH---hemoprotein reductase] + Oxygen <=> 2'-Hydroxyformononetin + [Oxidized NADPH---hemoprotein reductase] + H2O (R06560, EC 1.14.14.89, 1.14.14.90). Catalysed by isoflavone/4'-methoxyisoflavone 2'-hydroxylase: 116109383, 116120583, 116120646, 116121581, 116125665.
- Canthaxanthin <=> Phoenicoxanthin. Canthaxanthin + 2 Reduced ferredoxin + H+ + Oxygen <=> Phoenicoxanthin + 2 Oxidized ferredoxin + H2O (R07568, EC 1.14.15.24). Catalysed by beta-carotene 3-hydroxylase: 116107134.
- Phoenicoxanthin <=> Astaxanthin. Phoenicoxanthin + 2 Reduced ferredoxin + H+ + Oxygen <=> Astaxanthin + 2 Oxidized ferredoxin + H2O (R07572, EC 1.14.15.24). Catalysed by beta-carotene 3-hydroxylase: 116107134.
- L-Arogenate <=> L-Phenylalanine. L-Arogenate <=> L-Phenylalanine + H2O + CO2 (R00691, EC 4.2.1.51, 4.2.1.91). Catalysed by arogenate/prephenate dehydratase: 116114666, 116119125, 116120521, 116129048, 116139194, 116139197.
- L-Glutamate + L-Cysteine => gamma-L-Glutamyl-L-cysteine. ATP + L-Glutamate + L-Cysteine <=> ADP + Orthophosphate + gamma-L-Glutamyl-L-cysteine (R00894, EC 6.3.2.2). Catalysed by glutamate---cysteine ligase: 116136910, 116136964.
- (S)-2,3-Epoxysqualene <=> Lupeol (R06466, EC 5.4.99.41). Catalysed by lupeol synthase: 116105893, 116140120.
- beta-Sitosterol <=> Stigmasterol. beta-Sitosterol + NADPH + H+ + Oxygen <=> Stigmasterol + NADP+ + 2 H2O (R07489, EC 1.14.19.41). Catalysed by sterol 22-desaturase: 116141721.
- 24-Methylenecholesterol <=> 24-epi-Campesterol. 24-Methylenecholesterol + NADPH + H+ <=> 24-epi-Campesterol + NADP+ (R11096, EC 1.3.1.-). Catalysed by Delta24-sterol reductase: 116131702.
- 24-epi-Campesterol <=> Brassicasterol. 24-epi-Campesterol + NADPH + H+ + Oxygen <=> Brassicasterol + NADP+ + 2 H2O (R11097, EC 1.14.19.41). Catalysed by sterol 22-desaturase: 116141721.
- Campest-4-en-3-one <=> 5alpha-Campestan-3-one. Campest-4-en-3-one + NADPH + H+ <=> 5alpha-Campestan-3-one + NADP+ (R07429, EC 1.3.1.22). Catalysed by steroid 5-alpha-reductase: 116112572, 116134557, 116134598.
- Campestanol <=> 6-Deoxocathasterone. Campestanol + Oxygen + [Reduced NADPH---hemoprotein reductase] <=> 6-Deoxocathasterone + [Oxidized NADPH---hemoprotein reductase] + H2O (R07454, EC 1.14.14.178). Catalysed by steroid 22S-hydroxylase: 116113019, 116113135; steroid 22S-hydroxylase: 116118304, 116118306, 116142804.
- 6-Deoxocathasterone <=> 6-Deoxoteasterone. 6-Deoxocathasterone + Oxygen <=> 6-Deoxoteasterone + H2O (R07448, EC 1.14.-.-). Catalysed by 3-epi-6-deoxocathasterone 23-monooxygenase: 116118949; 3-epi-6-deoxocathasterone 23-monooxygenase: 116106176.
- 6-Deoxoteasterone <=> 3-Dehydro-6-deoxoteasterone. 6-Deoxoteasterone + [Reduced NADPH---hemoprotein reductase] + Oxygen <=> 3-Dehydro-6-deoxoteasterone + [Oxidized NADPH---hemoprotein reductase] + 2 H2O (R12965, EC 1.14.19.79). Catalysed by 3beta,22alpha-dihydroxysteroid 3-dehydrogenase: 116111729.
- 6-Oxocampestanol <=> Cathasterone. 6-Oxocampestanol + Oxygen + NADPH <=> Cathasterone + NADP+ + H2O (R07430, EC 1.14.13.-). Catalysed by steroid 22S-hydroxylase: 116113019, 116113135.
- Cathasterone <=> Teasterone. Cathasterone + Oxygen + Reduced acceptor <=> Teasterone + H2O + Acceptor (R07431, EC 1.14.-.-). Catalysed by 3-epi-6-deoxocathasterone 23-monooxygenase: 116118949; 3-epi-6-deoxocathasterone 23-monooxygenase: 116106176.
- Typhasterol <=> Castasterone. Typhasterol + NADPH + H+ + Oxygen <=> Castasterone + NADP+ + H2O (R07470, EC 1.14.-.-). Catalysed by typhasterol/6-deoxotyphasterol 2alpha-hydroxylase: 116105270, 116120275, 116139795.
- trans,trans-Farnesyl diphosphate <=> delta-Cadinene. trans,trans-Farnesyl diphosphate <=> delta-Cadinene + Diphosphate (R02311, EC 4.2.3.13). Catalysed by (+)-delta-cadinene synthase: 116143613; alpha-copaene/(+)-delta-cadinene synthase: 116142924, 116142925.
- trans,trans-Farnesyl diphosphate <=> ditrans,polycis-Polyprenyl diphosphate. trans,trans-Farnesyl diphosphate + n Isopentenyl diphosphate <=> ditrans,polycis-Polyprenyl diphosphate + n Diphosphate (R05556, EC 2.5.1.87). Catalysed by ditrans,polycis-polyprenyl diphosphate synthase: 116111801, 116122457, 116125492, 116127794, 116129598, 116129601, 116139079, 116145931.
- trans,trans-Farnesyl diphosphate <=> beta-Farnesene. trans,trans-Farnesyl diphosphate <=> beta-Farnesene + Diphosphate (R08695, EC 4.2.3.47). Catalysed by beta-farnesene synthase: 116119561, 116136104, 116140808.
- trans,trans-Farnesyl diphosphate <=> alpha-Farnesene. trans,trans-Farnesyl diphosphate <=> alpha-Farnesene + Diphosphate (R08696, EC 4.2.3.46). Catalysed by alpha-farnesene synthase: 116105216, 116107515.
- trans,trans-Farnesyl diphosphate <=> S-Farnesyl protein. trans,trans-Farnesyl diphosphate + Protein-cysteine <=> S-Farnesyl protein + Diphosphate (R09844, EC 2.5.1.58). Catalysed by protein farnesyltransferase subunit beta: 116123639; protein farnesyltransferase/geranylgeranyltransferase type-1 subunit alpha: 116115121.
- S-Farnesyl protein <=> Protein C-terminal S-farnesyl-L-cysteine. S-Farnesyl protein + H2O <=> Protein C-terminal S-farnesyl-L-cysteine + Peptide (R09845, EC 3.4.24.84). Catalysed by STE24 endopeptidase: 116134299; intramembrane prenyl-peptidase: 116129228.
- Protein C-terminal S-farnesyl-L-cysteine <=> Protein C-terminal S-farnesyl-L-cysteine methyl ester. S-Adenosyl-L-methionine + Protein C-terminal S-farnesyl-L-cysteine <=> S-Adenosyl-L-homocysteine + Protein C-terminal S-farnesyl-L-cysteine methyl ester (R04496, EC 2.1.1.100). Catalysed by protein-S-isoprenylcysteine O-methyltransferase: 116126840, 116134032.
- Farnesylcysteine <=> 2-trans,6-trans-Farnesal. Farnesylcysteine + Oxygen + H2O <=> 2-trans,6-trans-Farnesal + L-Cysteine + Hydrogen peroxide (R09562, EC 1.8.3.5, 1.8.3.6). Catalysed by prenylcysteine oxidase / farnesylcysteine lyase: 116118145.
- Protein C-terminal S-farnesyl-L-cysteine <=> Protein C-terminal S-farnesyl-L-cysteine methyl ester. Protein C-terminal S-farnesyl-L-cysteine + Methanol <=> Protein C-terminal S-farnesyl-L-cysteine methyl ester + H2O (R09846, EC 3.1.1.-). Catalysed by prenylcysteine alpha-carboxyl methylesterase: 116132114, 116137723.
- Lanosterol <=> 4,4-Dimethyl-5alpha-cholesta-8,14,24-trien-3beta-ol. Lanosterol + 6 Reduced ferredoxin + 6 H+ + 3 Oxygen <=> 4,4-Dimethyl-5alpha-cholesta-8,14,24-trien-3beta-ol + Formate + 6 Oxidized ferredoxin + 4 H2O (R12323, EC 1.14.15.36). Catalysed by sterol 14alpha-demethylase: 116125169, 116130907.
- Zymosterol <=> 5alpha-Cholest-8-en-3beta-ol. Zymosterol + NADPH + H+ <=> 5alpha-Cholest-8-en-3beta-ol + NADP+ (R07498, EC 1.3.1.72). Catalysed by Delta24-sterol reductase: 116131702.
- Acyl-carrier protein + Malonyl-CoA <=> Malonyl-[acyl-carrier protein]. Malonyl-CoA + Acyl-carrier protein <=> CoA + Malonyl-[acyl-carrier protein] (R01626, EC 2.3.1.39). Catalysed by [acyl-carrier-protein] S-malonyltransferase: 116130211.
- Acetyl-CoA + Oxaloacetate <=> Citrate. ATP + Citrate + CoA <=> ADP + Orthophosphate + Acetyl-CoA + Oxaloacetate (R00352, EC 2.3.3.8). Catalysed by ATP citrate (pro-S)-lyase: 116110389, 116115775, 116135451.
- Acetyl-CoA <=> Malonyl-CoA. ATP + Acetyl-CoA + HCO3- <=> ADP + Orthophosphate + Malonyl-CoA (R00742, EC 6.4.1.2). Catalysed by acetyl-CoA carboxylase, biotin carboxylase subunit: 116121012, 116122601, 116134954; acetyl-CoA carboxylase carboxyl transferase subunit alpha: 116134556; acetyl-CoA carboxylase carboxyl transferase subunit beta: accD (33127493); acetyl-CoA carboxylase biotin carboxyl carrier protein: 116107219, 116115634; acetyl-CoA carboxylase / biotin carboxylase 1: 116131523.
- Acetaldehyde <=> Acetate. Acetaldehyde + NAD+ + H2O <=> Acetate + NADH + H+ (R00710, EC 1.2.1.3). Catalysed by aldehyde dehydrogenase (NAD+): 116108488, 116112922, 116118005, 116118956, 116121347, 116122879, 116131598, 116135665; aldehyde dehydrogenase family 7 member A1: 116120273.
- Acetate <=> Acetyl-CoA. ATP + Acetate + CoA <=> AMP + Diphosphate + Acetyl-CoA (R00235, EC 6.2.1.1). Catalysed by acetyl-CoA synthetase: 116119239; acetate/butyrate---CoA ligase: 116122776, 116122829.
- Propanoyl-CoA + Acetyl-CoA <=> 2-Methylacetoacetyl-CoA. Propanoyl-CoA + Acetyl-CoA <=> CoA + 2-Methylacetoacetyl-CoA (R00927, EC 2.3.1.16). Catalysed by acetyl-CoA acyltransferase 1: 116107329, 116136762.
- cis-beta-D-Glucosyl-2-hydroxycinnamate <=> cis-2-Hydroxycinnamate. cis-beta-D-Glucosyl-2-hydroxycinnamate + H2O <=> cis-2-Hydroxycinnamate + D-Glucose (R04998, EC 3.2.1.21). Catalysed by beta-glucosidase: 116113923, 116114274, 116114302, 116114304, 116114317, 116119844, 116125445, 116126293, 116128054, 116128055, 116129692, 116133208, 116133209, 116133210, 116133211, 116133212, 116133213, 116133219, 116133239, 116133240, 116133241, 116133242, 116133243, 116133244, 116141144; beta-glucosidase: 116105093, 116112485, 116112486, 116116560, 116116599, 116129808, 116136145, 116136213, 116136217, 116145756, 116145764; beta-glucosidase: 116105926, 116105928, 116111336, 116117483, 116117544, 116122332, 116123285, 116123286.
- trans-Cinnamate <=> Cinnamoyl-CoA. ATP + trans-Cinnamate + CoA <=> AMP + Diphosphate + Cinnamoyl-CoA (R02255, EC 6.2.1.12). Catalysed by 4-coumarate--CoA ligase: 116106366, 116110964, 116115279, 116115888, 116125307, 116126455, 116130147, 116130149, 116131218, 116139604, 116140674, 116140777, 116144996, 116145575.
- Cinnamoyl-CoA <=> p-Coumaroyl-CoA. Cinnamoyl-CoA + [Reduced NADPH---hemoprotein reductase] + Oxygen <=> p-Coumaroyl-CoA + [Oxidized NADPH---hemoprotein reductase] + H2O (R08815, EC 1.14.14.91). Catalysed by trans-cinnamate 4-monooxygenase: 116118220, 116126679.
- p-Coumaroyl-CoA <=> p-Coumaroyl quinic acid. p-Coumaroyl-CoA + Quinate <=> CoA + p-Coumaroyl quinic acid (R07432, EC 2.3.1.133). Catalysed by shikimate O-hydroxycinnamoyltransferase: 116107205, 116109571, 116112504, 116120694, 116129137, 116130250, 116132029, 116132253, 116132777, 116132779, 116132789, 116132791, 116132793, 116132795, 116132797, 116132799, 116132815, 116133770, 116134194, 116141795, 116142285, 116146611.
- p-Coumaroyl quinic acid <=> Chlorogenate. p-Coumaroyl quinic acid + [Reduced NADPH---hemoprotein reductase] + Oxygen <=> Chlorogenate + [Oxidized NADPH---hemoprotein reductase] + H2O (R04342, EC 1.14.14.96). Catalysed by 5-O-(4-coumaroyl)-D-quinate 3'-monooxygenase: 116130453.
- Caffeoyl-CoA <=> Chlorogenate. Caffeoyl-CoA + Quinate <=> CoA + Chlorogenate (R01945, EC 2.3.1.133). Catalysed by shikimate O-hydroxycinnamoyltransferase: 116107205, 116109571, 116112504, 116120694, 116129137, 116130250, 116132029, 116132253, 116132777, 116132779, 116132789, 116132791, 116132793, 116132795, 116132797, 116132799, 116132815, 116133770, 116134194, 116141795, 116142285, 116146611.
- Caffeoyl-CoA <=> Eriodictyol chalcone. Caffeoyl-CoA + 3 Malonyl-CoA <=> Eriodictyol chalcone + 4 CoA + 3 CO2 (R07988, EC 2.3.1.74). Catalysed by chalcone synthase: 116105700, 116105809, 116105827, 116105858, 116106083, 116106085, 116106547, 116106555, 116107510, 116107518, 116107528, 116108148, 116113843, 116114587, 116121211, 116126333, 116132577, 116134326, 116139680.
- Very-long-chain acyl-CoA + Malonyl-CoA <=> Very-long-chain 3-oxoacyl-CoA. Very-long-chain acyl-CoA + Malonyl-CoA <=> Very-long-chain 3-oxoacyl-CoA + CO2 + CoA (R10825, EC 2.3.1.199). Catalysed by 3-ketoacyl-CoA synthase: 116105271, 116106909, 116107941, 116108985, 116112221, 116112264, 116114125, 116115714, 116118792, 116119415, 116120148, 116122685, 116130821, 116130838, 116131140, 116135618, 116136949, 116140818, 116143544, 116145731.
- Malonyl-CoA <=> Dodecanoyl-[acyl-carrier protein]. Malonyl-CoA + Acetyl-CoA <=> Dodecanoyl-[acyl-carrier protein] (R11671). Catalysed by 3-oxoacyl-[acyl-carrier protein] reductase: 116113569, 116123113, 116123126, 116128344, 116128417; enoyl-[acyl-carrier protein] reductase I: 116136622, 116141706; [acyl-carrier-protein] S-malonyltransferase: 116130211.
- 4-Hydroxybenzoate + all-trans-Nonaprenyl diphosphate <=> 3-Nonaprenyl-4-hydroxybenzoate. all-trans-Nonaprenyl diphosphate + 4-Hydroxybenzoate <=> Diphosphate + 3-Nonaprenyl-4-hydroxybenzoate (R07273, EC 2.5.1.39). Catalysed by 4-hydroxybenzoate polyprenyltransferase: 116130864.
- (9Z,12Z,15Z)-Octadecatrienoic acid <=> 9(S)-HPOT. (9Z,12Z,15Z)-Octadecatrienoic acid + Oxygen <=> 9(S)-HPOT (R07864, EC 1.13.11.12). Catalysed by lipoxygenase: 116106223, 116112536, 116120236, 116126345, 116126442, 116139719, 116141158, 116141166.
- 9(S)-HPOT <=> 9,10-EOT. 9(S)-HPOT <=> 9,10-EOT + H2O (R07865, EC 4.2.1.92). Catalysed by hydroperoxide dehydratase: 116110673, 116126832, 116140037.
- 9(S)-HPOT <=> 3,6-Nonadienal + 9-Oxononanoic acid. 9(S)-HPOT <=> 9-Oxononanoic acid + 3,6-Nonadienal (R07868). Catalysed by hydroperoxide lyase: 116121572.
- (9Z,12Z,15Z)-Octadecatrienoic acid <=> 2(R)-HPOT. (9Z,12Z,15Z)-Octadecatrienoic acid + Oxygen <=> 2(R)-HPOT (R12775, EC 1.13.11.92). Catalysed by fatty acid alpha-dioxygenase: 116111901, 116117480, 116143562.
